# Propanoate metabolism - Serratia marcescens subsp. marcescens Db11
KEGG pathway smac00640
Organism: Serratia marcescens subsp. marcescens Db11 (Prokaryotes > Bacteria > Enterobacteria > Serratia)
The steps and any description are KEGG's general ones. This genome's genes are matched to them by orthology.
Class: Metabolism > Carbohydrate metabolism

Reactions:
  Propenoyl-CoA <=> 3-Hydroxypropionyl-CoA. 3-Hydroxypropionyl-CoA <=> Propenoyl-CoA + H2O (R03045, EC 4.2.1.17). Catalysed by enoyl-CoA hydratase: paaF (SMDB11_2351); 3-hydroxyacyl-CoA dehydrogenase / enoyl-CoA hydratase / 3-hydroxybutyryl-CoA epimerase: fadJ (SMDB11_2771); 3-hydroxyacyl-CoA dehydrogenase / enoyl-CoA hydratase / 3-hydroxybutyryl-CoA epimerase / enoyl-CoA isomerase: fadB (SMDB11_4358).
  3-Oxopropanoate => Acetyl-CoA. 3-Oxopropanoate + CoA + NAD+ <=> Acetyl-CoA + CO2 + NADH + H+ (R00705, EC 1.2.1.18, 1.2.1.27). Catalysed by malonate-semialdehyde dehydrogenase (acetylating) / methylmalonate-semialdehyde dehydrogenase: SMDB11_3907, SMDB11_4682.
  3-Oxopropanoate => Acetyl-CoA. 3-Oxopropanoate + CoA + NADP+ <=> Acetyl-CoA + CO2 + NADPH + H+ (R00706, EC 1.2.1.18). Catalysed by malonate-semialdehyde dehydrogenase (acetylating) / methylmalonate-semialdehyde dehydrogenase: SMDB11_3907, SMDB11_4682.
  Oxaloacetate + Propanoyl-CoA <=> 2-Methylcitrate. 2-Methylcitrate + CoA <=> Propanoyl-CoA + Oxaloacetate + H2O (R00931, EC 2.3.3.5). Catalysed by 2-methylcitrate synthase: prpC (SMDB11_0735).
  2-Methylcitrate => (Z)-But-2-ene-1,2,3-tricarboxylate. 2-Methylcitrate <=> (Z)-But-2-ene-1,2,3-tricarboxylate + H2O (R04424, EC 4.2.1.79). Catalysed by 2-methylcitrate dehydratase: prpD (SMDB11_0736).
  (Z)-But-2-ene-1,2,3-tricarboxylate <=> (2S,3R)-3-Hydroxybutane-1,2,3-tricarboxylate. (2S,3R)-3-Hydroxybutane-1,2,3-tricarboxylate <=> (Z)-But-2-ene-1,2,3-tricarboxylate + H2O (R04425, EC 4.2.1.99). Catalysed by aconitate hydratase 2 / 2-methylisocitrate dehydratase: acnB (SMDB11_3416); aconitate hydratase A / 2-methylisocitrate dehydratase: acnA (SMDB11_1919).
  (2S,3R)-3-Hydroxybutane-1,2,3-tricarboxylate <=> Succinate. (2S,3R)-3-Hydroxybutane-1,2,3-tricarboxylate <=> Pyruvate + Succinate (R00409, EC 4.1.3.30). Catalysed by isocitrate/methylisocitrate lyase: aceA (SMDB11_3752); methylisocitrate lyase: prpB (SMDB11_0734).
  Propanoyl-CoA <=> Propionyladenylate. Propionyladenylate + CoA <=> AMP + Propanoyl-CoA (R00926, EC 6.2.1.1). Catalysed by acetyl-CoA synthetase: acs (SMDB11_4400).
  Propionyladenylate <=> Propanoate. ATP + Propanoate <=> Diphosphate + Propionyladenylate (R01354, EC 6.2.1.1). Catalysed by acetyl-CoA synthetase: acs.
  Propanoyl phosphate <=> Propanoyl-CoA. Propanoyl-CoA + Orthophosphate <=> Propanoyl phosphate + CoA (R00921, EC 2.3.1.8). Catalysed by phosphate acetyltransferase: pta (SMDB11_2709).
  2-Oxobutanoate <=> Propanoyl-CoA. 2-Oxobutanoate + CoA <=> Propanoyl-CoA + Formate (R06987, EC 2.3.1.54). Catalysed by formate C-acetyltransferase: pflB (SMDB11_0985).
  Enzyme N6-(dihydrolipoyl)lysine => Enzyme N6-(lipoyl)lysine. Enzyme N6-(dihydrolipoyl)lysine + NAD+ <=> Enzyme N6-(lipoyl)lysine + NADH + H+ (R07618, EC 1.8.1.4). Catalysed by dihydrolipoyl dehydrogenase: lpdA (SMDB11_3417), SMDB11_3999.
  Propanoate <=> Propanoyl phosphate. ATP + Propanoate <=> ADP + Propanoyl phosphate (R01353, EC 2.7.2.1). Catalysed by acetate kinase: ackA (SMDB11_2708).
  Propenoyl-CoA => Propanoyl-CoA. Propanoyl-CoA + NADP+ <=> Propenoyl-CoA + NADPH + H+ (R00919, EC 1.3.1.-). Catalysed by acrylyl-CoA reductase (NADPH): SMDB11_3664.
  3-Oxopropanoate <=> beta-Alanine. L-Alanine + 3-Oxopropanoate <=> Pyruvate + beta-Alanine (R00907, EC 2.6.1.18). Catalysed by beta-alanine--pyruvate transaminase: SMDB11_4683.
  beta-Alanine <=> 3-Oxopropanoate. beta-Alanine + 2-Oxoglutarate <=> 3-Oxopropanoate + L-Glutamate (R00908, EC 2.6.1.19). Catalysed by 4-aminobutyrate aminotransferase: puuE (SMDB11_3545).
  Acetyl-CoA => Malonyl-CoA. ATP + Acetyl-CoA + HCO3- <=> ADP + Orthophosphate + Malonyl-CoA (R00742, EC 6.4.1.2). Catalysed by acetyl-CoA carboxylase, biotin carboxylase subunit: accC (SMDB11_3669); acetyl-CoA carboxylase carboxyl transferase subunit alpha: accA (SMDB11_3162); acetyl-CoA carboxylase carboxyl transferase subunit beta: accD (SMDB11_2732); acetyl-CoA carboxylase biotin carboxyl carrier protein: accB (SMDB11_3668).
  (S)-Methylmalonate semialdehyde => Propanoyl-CoA. (S)-Methylmalonate semialdehyde + CoA + NAD+ <=> Propanoyl-CoA + CO2 + NADH + H+ (R00935, EC 1.2.1.27). Catalysed by malonate-semialdehyde dehydrogenase (acetylating) / methylmalonate-semialdehyde dehydrogenase: SMDB11_3907, SMDB11_4682.
  Succinate <=> Succinyl-CoA. ATP + Succinate + CoA <=> ADP + Orthophosphate + Succinyl-CoA (R00405, EC 6.2.1.5). Catalysed by succinyl-CoA synthetase alpha subunit: sucD (SMDB11_0513); succinyl-CoA synthetase beta subunit: sucC (SMDB11_0512).
  Glycerone phosphate => Methylglyoxal. Glycerone phosphate <=> Methylglyoxal + Orthophosphate (R01016, EC 4.2.3.3). Catalysed by methylglyoxal synthase: mgsA (SMDB11_1043).
  Methylglyoxal => Hydroxyacetone. Methylglyoxal + NADPH + H+ <=> Hydroxyacetone + NADP+ (R02528, EC 1.1.1.-). Catalysed by NADP-dependent alcohol dehydrogenase: SMDB11_3486.
  Hydroxyacetone => Propane-1,2-diol. Propane-1,2-diol + NAD+ <=> Hydroxyacetone + NADH + H+ (R10717, EC 1.1.1.6). Catalysed by glycerol dehydrogenase: gldA (SMDB11_3514).
  (S)-Lactaldehyde <=> Methylglyoxal. (S)-Lactaldehyde + NAD+ <=> Methylglyoxal + NADH + H+ (R10715, EC 1.1.1.6). Catalysed by glycerol dehydrogenase: gldA.

Compounds on the reference map, across all species:
Acetyl-CoA; Oxaloacetate; Succinate; Thiamin diphosphate; Malonyl-CoA; Succinyl-CoA; beta-Alanine; Propanoyl-CoA; 2-Oxobutanoate; Glycerone phosphate; Propanoate; (S)-Lactate; 3-Oxopropanoate; (S)-Lactaldehyde; Propanal; Acrylic acid; Methylglyoxal; Propane-1,2-diol; (S)-Methylmalonyl-CoA; Propynoate; Lactoyl-CoA; Propenoyl-CoA; 3-Hydroxypropanoate; (R)-Methylmalonyl-CoA; Methylmalonate; 2-Methylcitrate; beta-Alanyl-CoA; Propanoyl phosphate; (Z)-But-2-ene-1,2,3-tricarboxylate; (2S,3R)-3-Hydroxybutane-1,2,3-tricarboxylate; Hydroxyacetone; 3-Hydroxypropionyl-CoA; Propane-1-ol; Propionyladenylate; 2-Hydroxybutanoic acid; 3-Oxopropionyl-CoA; (S)-Methylmalonate semialdehyde; Enzyme N6-(lipoyl)lysine; Enzyme N6-(dihydrolipoyl)lysine; 2-(alpha-Hydroxypropyl)thiamine diphosphate; Enzyme N6-(S-propyldihydrolipoyl)lysine; 2-Methyl-trans-aconitate

Modules complete in this genome:
  Methylcitrate cycle (M00982)

Related pathways:
  Glycolysis / Gluconeogenesis; Citrate cycle (TCA cycle); Glycine, serine and threonine metabolism; Cysteine and methionine metabolism; Valine, leucine and isoleucine degradation; beta-Alanine metabolism; Pyruvate metabolism; C5-Branched dibasic acid metabolism; Pantothenate and CoA biosynthesis
